A KEGG organism pathway
Organism: Yersinia hibernica LC20 (Prokaryotes > Bacteria > Enterobacteria > Yersinia)
Derived from the reference map by orthology, which does not show that the pathway is active here.
Only part of this genome's gene assignments is listed here.

[Interactions and regulation (reference wiring, genes placed by orthology)]
- Cobamide coenzyme activates LC20_02995 [MUT].

[Genes]
- LC20_00431: methionine synthase [K00548; EC 2.1.1.13]
- LC20_02995: methylmalonyl-CoA mutase [K01847; EC 5.4.99.2]

This pathway is Cobalamin transport and metabolism - Yersinia hibernica LC20.
KEGG pathway yel04980
Class: Organismal Systems > Digestive system
